AGORA2 Helicobacter pylori HP260AFi: Valine, leucine, and isoleucine metabolism
Organism: Helicobacter pylori HP260AFi
15 reactions and 8 genes.
Reactions are grouped by the subsystem they have in other AGORA2 strains.

reaction | equation | compartment | EC | gene rule | PMID
2AHBUTI: (S)-2-Aceto-2-hydroxybutanoate isomerase | (S)-2-Aceto-2-hydroxybutanoate ⇌ (R)-3-Hydroxy-3-methyl-2-oxopentanoate | cytoplasm | 1.1.1.86, 5.4.99.3 | HMPREF1448_RS07470 or WP_001207752.1 or HMPREF1448_RS07470 or WP_001207752.1 | -
23DHMPO: (R)-2,3-Dihydroxy-3-methylpentanoate:NADP+ oxidoreductase | (R)-2,3-Dihydroxy-3-methylpentanoate + Nicotinamide adenine dinucleotide phosphate ⇌ (R)-3-Hydroxy-3-methyl-2-oxopentanoate + proton + Nicotinamide adenine dinucleotide phosphate - reduced | cytoplasm | 1.1.1.86 | WP_001207752.1 or HMPREF1448_RS07470 or HMPREF1448_RS07470 or WP_001207752.1 | -
ACLS: acetolactate synthase | proton + 2 Pyruvate → (S)-2-Acetolactate + Carbon dioxide | cytoplasm | 2.2.1.6 | WP_001232619.1 | -
ALACI: (S)-2-Acetolactate isomerase | (S)-2-Acetolactate ⇌ 2-Oxo-3-hydroxyisovalerate | cytoplasm | 5.4.99.3, 1.1.1.86 | 1159076.3.1450.peg | -
KARA3: ketol-acid reductoisomerase (2,3-dihydroxy-3-methylbutanoate) | (R)-2,3-Dihydroxy-3-methylbutanoate + Nicotinamide adenine dinucleotide phosphate ⇌ 2-Oxo-3-hydroxyisovalerate + proton + Nicotinamide adenine dinucleotide phosphate - reduced | cytoplasm | 1.1.1.86 | 1159076.3.1450.peg | -
KARA1: ketol-acid reductoisomerase (2,3-dihydroxy-3-methylbutanoate) | (R)-2,3-Dihydroxy-3-methylbutanoate + Nicotinamide adenine dinucleotide phosphate ⇌ (S)-2-Acetolactate + proton + Nicotinamide adenine dinucleotide phosphate - reduced | cytoplasm | 1.1.1.86 | 1159076.3.1450.peg | -
ACLS_a: pyruvatethiamin diphosphate acetaldehydetransferase | proton + Pyruvate + Thiamine diphosphate → Carbon dioxide + Hydroxy ethyl Thiamin diphosphate | cytoplasm | 2.2.1.6 | WP_001232619.1 | -
ILETA: Isoleucine Transaminase | 2-Oxoglutarate + L-isoleucine ⇌ 3-methyl-2-oxopentanoate + L-glutamate | cytoplasm | 2.6.1.42 | 1159076.3.1209_18.peg | -
OIVD3: 2-oxoisovalerate dehydrogenase (acylating; 3-methyl-2-oxopentanoate) | 3-methyl-2-oxopentanoate + Coenzyme A + Nicotinamide adenine dinucleotide → 2-methylbutanoyl-CoA(4-) + Carbon dioxide + Nicotinamide adenine dinucleotide - reduced | cytoplasm | 1.2.1.25 | - | -
LEUTA: Leucine Transaminase | 2-Oxoglutarate + L-leucine ⇌ 4-methyl-2-oxopentanoate + L-glutamate | cytoplasm | 2.6.1.42, 2.6.1.6, 2.6.1.67 | 1159076.3.1209_18.peg | -
OIVD1r: 2-oxoisovalerate dehydrogenase (acylating; 4-methyl-2-oxopentaoate) | 4-methyl-2-oxopentanoate + Coenzyme A + Nicotinamide adenine dinucleotide ⇌ Carbon dioxide + Isovaleryl-CoA + Nicotinamide adenine dinucleotide - reduced | cytoplasm | 1.2.1.25 | - | -
VALTA: Valine Transaminase | 2-Oxoglutarate + L-valine ⇌ 3-methyl-2-oxobutanoate + L-glutamate | cytoplasm | 2.6.1.42, 2.6.1.6 | 1159076.3.1209_18.peg | -
KARA2: ketol-acid reductoisomerase (2-Acetolactate) | (S)-2-Aceto-2-hydroxybutanoate + proton + Nicotinamide adenine dinucleotide phosphate - reduced ⇌ (R)-2,3-Dihydroxy-3-methylpentanoate + Nicotinamide adenine dinucleotide phosphate | cytoplasm | 1.1.1.86 | 1159076.3.1450.peg | -
MACCOAT: 2-Methylacetyl-CoA thiolase | 2-methylacetoacetyl-CoA(4-) + Coenzyme A → Acetyl-CoA + Propanoyl-CoA | cytoplasm | 2.3.1.16 | HMPREF1448_RS05690 | -
OCOAT1r: 3-oxoacid CoA-transferase (Succinyl-CoA: acetoacetate) | Acetoacetate + Succinyl-CoA ⇌ Acetoacetyl-CoA + Succinate | cytoplasm | 2.8.3.5 | HMPREF1448_RS05680 or HMPREF1448_RS05685 | -

Genes: WP_001207752.1, HMPREF1448_RS07470, WP_001232619.1, 1159076.3.1450.peg, 1159076.3.1209_18.peg, HMPREF1448_RS05690, HMPREF1448_RS05680, HMPREF1448_RS05685